Cysteine and methionine metabolism in Lactiplantibacillus plantarum
Subsystem of Lactobacillus plantarum strain Kanjika2007 (Tjmoutinho/Lactobacillus), a genome-scale metabolic model of Lactiplantibacillus plantarum. It holds 18 reactions and 18 genes.
The model file names no subsystems; reactions are grouped by the subsystem or pathway that their identifiers have in BiGG, VMH, KEGG or MetaCyc, so a group may be only a fragment of its pathway.

1. acetyl-CoA:L-serine O-acetyltransferase (rxn00423_c), EC 2.3.1.30
   Acetyl-CoA + L-Serine => CoA + O-Acetyl-L-serine  (cytosol)
   Genes: 1590_._307_._peg_._1315

2. Methylthioadenosine methylthioribohydrolase (rxn01021_c), EC 3.2.2.16, 3.2.2.9
   H2O + 5-Methylthioadenosine <=> Adenine + 5-Methylthio-D-ribose  (cytosol)
   Genes: 1590_._307_._peg_._747 and 1590_._307_._peg_._747

3. S-Adenosyl-L-homocysteine homocysteinylribohydrolase (rxn00143_c), EC 3.2.2.9
   H2O + S-Adenosyl-homocysteine <=> Adenine + S-Ribosylhomocysteine  (cytosol)
   Genes: 1590_._307_._peg_._747 and 1590_._307_._peg_._747

4. L-Cysteine hydrogen-sulfide-lyase (deaminating; pyruvate-forming) (rxn00566_c), EC 4.1.99.1, 4.4.1.1, 4.4.1.28
   H2O + L-Cysteine => NH3 + Pyruvate + H+ + H2S  (cytosol)
   Genes: 1590_._307_._peg_._1314

5. O4-succinyl-L-homoserine:hydrogen sulfide S-(3-amino-3-carboxypropyl)transferase (rxn05957_c), EC 2.5.1.-, 2.5.1.48
   H2S + O-Succinyl-L-homoserine => Succinate + Homocysteine  (cytosol)
   Genes: 1590_._307_._peg_._812

6. S-Adenosyl-L-methionine:L-homocysteine S-methyltransferase (rxn00452_c), EC 2.1.1.10
   S-Adenosyl-L-methionine + Homocysteine => S-Adenosyl-homocysteine + L-Methionine + H+  (cytosol)
   Genes: 1590_._307_._peg_._1013

7. S-Adenosyl-L-homocysteine hydrolase (rxn00141_c), EC 3.3.1.1
   H2O + S-Adenosyl-homocysteine <=> Homocysteine + Adenosine  (cytosol)
   Genes: 1590_._307_._peg_._315

8. 5-Methyltetrahydropteroyltri-L-glutamate:L-homocysteine S-methyltransferase (rxn03052_c), EC 2.1.1.14
   Homocysteine + 5-Methyltetrahydropteroyltri-L-glutamate <=> L-Methionine + Tetrahydropteroyltri-L-glutamate  (cytosol)
   Genes: 1590_._307_._peg_._51 or 1590_._307_._peg_._545

9. ATP:L-methionine S-adenosyltransferase (rxn00126_c), EC 2.5.1.6
   H2O + ATP + L-Methionine => Phosphate + PPi + S-Adenosyl-L-methionine + H+  (cytosol)
   Genes: 1590_._307_._peg_._1016

10. 2-keto-4-methylthiobutyrate transamination (rxn05108_c), EC 2.6.1.5, 2.6.1.57
   L-Glutamate + 4-methylthio 2-oxobutyrate <=> 2-Oxoglutarate + L-Methionine  (cytosol)
   Genes: 1590_._307_._peg_._1232

11. 5-Methyltetrahydrofolate:L-homocysteine S-methyltransferase (rxn00693_c), EC 2.1.1.13
   Homocysteine + 5-Methyltetrahydrofolate => L-Methionine + Tetrahydrofolate  (cytosol)

12. O-acetyl-L-homoserine:hydrogen sulfide S-(3-amino-3-carboxypropyl)transferase (rxn00952_c), EC 2.5.1.49, 4.2.99.10
   H2S + O-Acetyl-L-homoserine => Acetate + Homocysteine  (cytosol)
   Genes: 1590_._307_._peg_._812

13. O-Acetyl-L-homoserine succinate-lyase (adding cysteine) (rxn02302_c), EC 2.5.1.48
   L-Cysteine + O-Acetyl-L-homoserine <=> Acetate + H+ + Cystathionine  (cytosol)
   Genes: 1590_._307_._peg_._2631

14. Acetyl-CoA:L-homoserine O-acetyltransferase (rxn01303_c), EC 2.3.1.31
   Acetyl-CoA + L-Homoserine => CoA + O-Acetyl-L-homoserine  (cytosol)
   Genes: 1590_._307_._peg_._1076

15. O-acetyl-L-homoserine acetate-lyase (L-homocysteine forming) (rxn06078_c)
   H2S2O3 + O-Acetyl-L-homoserine + trdrd => Acetate + H+ + Sulfite + Homocysteine + trdox  (cytosol)
   Genes: 1590_._307_._peg_._812

16. 3-Mercaptolactate:NAD+ oxidoreductase (rxn02228_c), EC 1.1.1.27
   NAD + 3-Mercaptolactate <=> NADH + H+ + Mercaptopyruvate  (cytosol)
   Genes: 1590_._307_._peg_._1068 or 1590_._307_._peg_._1223 or 1590_._307_._peg_._2082 or 1590_._307_._peg_._2257 or 1590_._307_._peg_._975

17. Succinyl-CoA:L-homoserine O-succinyltransferase (rxn01304_c), EC 2.3.1.46
   Succinyl-CoA + L-Homoserine => CoA + O-Succinyl-L-homoserine  (cytosol)
   Genes: 1590_._307_._peg_._811

18. O-Succinyl-L-homoserine succinate-lyase (deaminating; 2-oxobutanoate-forming) (rxn00740_c), EC 2.5.1.48, 4.3.1.-
   H2O + O-Succinyl-L-homoserine => NH3 + Succinate + H+ + 2-Oxobutyrate  (cytosol)
   Genes: 1590_._307_._peg_._2631